AGORA 1.03 Clostridium sporogenes ATCC 15579: Tryptophan metabolism
Organism: Clostridium sporogenes ATCC 15579
9 reactions and 11 genes.

- 2 Acetyl-CoA <=> Acetoacetyl-CoA + Coenzyme A in the cytosol. Acetyl Coenzyme A C-Acetyltransferase (EC 2.3.1.9), encoded by 6666666.58973.peg.376.
- O2 + L-tryptophan <=> carbon dioxide + Water + Indole-3-acetamide in the cytosol. Tryptophan 2-monooxygenase, encoded by 6666666.58973.peg.3721.
- proton + Nicotinamide adenine dinucleotide - reduced + L-tryptophan => Indole-3-propionate + Nicotinamide adenine dinucleotide + Ammonium in the cytosol. Tryptophan deamination, forming indole-3-propionate (hypothetical reaction), no gene assigned.
- 2-Oxoglutarate + L-tryptophan <=> L-glutamate(1-) + Indolepyruvate in the cytosol. tryptophan transaminase (EC 2.6.1.27), encoded by 471871.7.peg.1980.
- proton + Indolepyruvate + Nicotinamide adenine dinucleotide - reduced <=> Indolelactate + Nicotinamide adenine dinucleotide in the cytosol. Indolepyruvate oxidoreductase, encoded by 471871.7.peg.288.
- ATP + Coenzyme A + Indolelactate <=> ADP + Indolelactyl-CoA + hydrogenphosphate in the cytosol. Indolelactyl-CoA synthetase, encoded by 471871.7.peg.279.
- Indolelactyl-CoA => Water + Indoleacrylyl-CoA in the cytosol. Indolelactyl-CoA dehydratase, encoded by 471871.7.peg.282 and 471871.7.peg.283.
- Oxidized ferredoxin + 2 proton + Indoleacrylyl-CoA + 2 Nicotinamide adenine dinucleotide - reduced <=> Reduced ferredoxin + Indolepropionyl-CoA + 2 Nicotinamide adenine dinucleotide in the cytosol. Indoleacrylyl-CoA oxidoreductase, electron bifurcating, encoded by 471871.7.peg.284 and 471871.7.peg.285 and 471871.7.peg.286.
- Indolelactate + Indolepropionyl-CoA <=> Indolelactyl-CoA + Indolepropionate in the cytosol. Indolepropionyl-CoA:Indolelactate CoA-transferase, encoded by 471871.7.peg.280.

Genes: 6666666.58973.peg.376, 471871.7.peg.284, 471871.7.peg.285, 471871.7.peg.286, 471871.7.peg.282, 471871.7.peg.283, 471871.7.peg.279, 471871.7.peg.280, 471871.7.peg.288, 6666666.58973.peg.3721, 471871.7.peg.1980